One subsystem of KBase model GCF_001190945.1, a genome-scale metabolic model of Luteipulveratus mongoliensis: 3 reactions and 4 genes.
The model file names no subsystems; reactions are grouped by the subsystem or pathway that their identifiers have in BiGG, VMH, KEGG or MetaCyc, so a group may be only a fragment of its pathway.

- NAD + (R)-3-Hydroxybutanoate <=> NADH + H+ + Acetoacetate in the cytosol. (R)-3-Hydroxybutanoate:NAD+ oxidoreductase (EC 1.1.1.30), encoded by VV02_RS21875.
- Succinyl-CoA + Acetoacetate <=> Succinate + Acetoacetyl-CoA in the cytosol. succinyl-CoA:acetoacetate CoA-transferase (EC 2.8.3.5), encoded by VV02_RS10450 or VV02_RS10455.
- HMG-CoA <=> Acetyl-CoA + Acetoacetate in the cytosol. (S)-3-hydroxy-3-methylglutaryl-CoA acetoacetate-lyase (acetyl-CoA-forming) (EC 4.1.3.4), encoded by VV02_RS22155.

Genes: VV02_RS10450, VV02_RS10455, VV02_RS21875, VV02_RS22155

Subsystem: Synthesis and degradation of ketone bodies